# Cardiolipin Biosynthesis CL(18:4(6Z,9Z,12Z,15Z)/16:1(9Z)/20:2(11Z,14Z)/16:0) (SMP0219338)

Organism: Homo sapiens
Category: Metabolite Pathway / Metabolic

## Summary
Cardiolipin (CL) is an important component of the inner mitochondrial membrane where it constitutes about 20% of the total lipid composition. It is essential for the optimal function of numerous enzymes that are involved in mitochondrial energy metabolism (Wikipedia). Cardiolipin biosynthesis occurs mainly in the mitochondria, but there also exists an alternative synthesis route for CDP-diacylglycerol that takes place in the endoplasmic reticulum. This second route may supplement this pathway. All membrane-localized enzymes are coloured dark green in the image. First, dihydroxyacetone phosphate (or glycerone phosphate) from glycolysis is used by the cytosolic enzyme glycerol-3-phosphate dehydrogenase [NAD(+)] to synthesize sn-glycerol 3-phosphate. Second, the mitochondrial outer membrane enzyme glycerol-3-phosphate acyltransferase esterifies an acyl-group to the sn-1 position of sn-glycerol 3-phosphate to form 1-acyl-sn-glycerol 3-phosphate (lysophosphatidic acid or LPA). Third, the enzyme 1-acyl-sn-glycerol-3-phosphate acyltransferase converts LPA into phosphatidic acid (PA or 1,2-diacyl-sn-glycerol 3-phosphate) by esterifying an acyl-group to the sn-2 position of the glycerol backbone. PA is then transferred to the inner mitochondrial membrane to continue cardiolipin synthesis. Fourth, magnesium-dependent phosphatidate cytidylyltransferase catalyzes the conversion of PA into CDP-diacylglycerol. Fifth, CDP-diacylglycerol--glycerol-3-phosphate 3-phosphatidyltransferase synthesizes phosphatidylglycerophosphate (PGP). Sixth, phosphatidylglycerophosphatase and protein-tyrosine phosphatase dephosphorylates PGP to form phosphatidylglycerol (PG). Last, cardiolipin synthase catalyzes the synthesis of cardiolipin by transferring a phosphatidyl group from a second CDP-diacylglycerol to PG. It requires a divalent metal cation cofactor.

## Proteins
Glycerol-3-phosphate dehydrogenase [NAD(+)], cytoplasmic (GPD1, P21695); 1-Acyl-sn-glycerol-3-phosphate acyltransferase epsilon (AGPAT5, Q9NUQ2); Phosphatidate cytidylyltransferase 2 (CDS2, O95674); CDP-diacylglycerol--glycerol-3-phosphate 3-phosphatidyltransferase, mitochondrial (PGS1, Q32NB8); Phosphatidylglycerophosphatase and protein-tyrosine phosphatase 1 (PTPMT1, Q8WUK0); Cardiolipin synthase (CRLS1, Q9UJA2); Glycerol-3-phosphate acyltransferase

## Genes in the diagram
GPAM

## Metabolites
Coenzyme A; Cytidine monophosphate; Cytidine triphosphate; Dihydroxyacetone phosphate; Glycerol 3-phosphate; Hydrogen Ion; LysoPA(18:4(6Z,9Z,12Z,15Z)/0:0); NAD; NADH; PA(18:4(6Z,9Z,12Z,15Z)/16:1(9Z)); Palmitoleyl-CoA; PG(16:0/16:0); Phosphate; Pyrophosphate; Stearidonoyl-CoA; Water

## Reactions among these elements
1. Dihydroxyacetone phosphate + NADH => Glycerol 3-phosphate + NAD; catalysed by Glycerol-3-phosphate dehydrogenase [NAD(+)], cytoplasmic (GPD1)
2. Stearidonoyl-CoA + Glycerol 3-phosphate => Coenzyme A + LysoPA(18:4(6Z,9Z,12Z,15Z)/0:0); catalysed by Glycerol-3-phosphate acyltransferase (GPAM)

## References
PMID 16678169, PMID 21173190, PMID 22409430, PMID 18238778, PMID 16460752, PMID 24549054, PMID 7772607, PMID 14702039, PMID 17974005